Cardiolipin Biosynthesis CL(15:0/i-15:0/a-17:0/i-18:0) (SMP0222995)

Organism: Homo sapiens
Category: Metabolite Pathway / Metabolic

Reactions among these elements:
1. Dihydroxyacetone phosphate + NADH => Glycerol 3-phosphate + NAD; enzyme: Glycerol-3-phosphate dehydrogenase [NAD(+)], cytoplasmic (GPD1)
2. CDP-DG(15:0/15:0) + Glycerol 3-phosphate => PGP(15:0/15:0) + Cytidine monophosphate; enzyme: CDP-diacylglycerol--glycerol-3-phosphate 3-phosphatidyltransferase, mitochondrial

Proteins:
Glycerol-3-phosphate dehydrogenase [NAD(+)], cytoplasmic (GPD1, P21695); 1-Acyl-sn-glycerol-3-phosphate acyltransferase epsilon (AGPAT5, Q9NUQ2); Phosphatidate cytidylyltransferase 2 (CDS2, O95674); CDP-diacylglycerol--glycerol-3-phosphate 3-phosphatidyltransferase, mitochondrial (PGS1, Q32NB8); Phosphatidylglycerophosphatase and protein-tyrosine phosphatase 1 (PTPMT1, Q8WUK0); Cardiolipin synthase (CRLS1, Q9UJA2); Glycerol-3-phosphate acyltransferase

Genes in the diagram:
GPAM

Metabolites:
CDP-DG(15:0/15:0); Coenzyme A; Cytidine monophosphate; Cytidine triphosphate; Dihydroxyacetone phosphate; Glycerol 3-phosphate; Hydrogen Ion; LysoPA(15:0/0:0); NAD; NADH; Oleoyl-CoA; PA(15:0/15:0); PG(16:0/16:0); PGP(15:0/15:0); Phosphate; Pyrophosphate; Tetradecanoyl-CoA ; Water

Description:
Cardiolipin (CL) is an important component of the inner mitochondrial membrane where it constitutes about 20% of the total lipid composition. It is essential for the optimal function of numerous enzymes that are involved in mitochondrial energy metabolism (Wikipedia). Cardiolipin biosynthesis occurs mainly in the mitochondria, but there also exists an alternative synthesis route for CDP-diacylglycerol that takes place in the endoplasmic reticulum. This second route may supplement this pathway. All membrane-localized enzymes are coloured dark green in the image. First, dihydroxyacetone phosphate (or glycerone phosphate) from glycolysis is used by the cytosolic enzyme glycerol-3-phosphate dehydrogenase [NAD(+)] to synthesize sn-glycerol 3-phosphate. Second, the mitochondrial outer membrane enzyme glycerol-3-phosphate acyltransferase esterifies an acyl-group to the sn-1 position of sn-glycerol 3-phosphate to form 1-acyl-sn-glycerol 3-phosphate (lysophosphatidic acid or LPA). Third, the enzyme 1-acyl-sn-glycerol-3-phosphate acyltransferase converts LPA into phosphatidic acid (PA or 1,2-diacyl-sn-glycerol 3-phosphate) by esterifying an acyl-group to the sn-2 position of the glycerol backbone. PA is then transferred to the inner mitochondrial membrane to continue cardiolipin synthesis. Fourth, magnesium-dependent phosphatidate cytidylyltransferase catalyzes the conversion of PA into CDP-diacylglycerol. Fifth, CDP-diacylglycerol--glycerol-3-phosphate 3-phosphatidyltransferase synthesizes phosphatidylglycerophosphate (PGP). Sixth, phosphatidylglycerophosphatase and protein-tyrosine phosphatase dephosphorylates PGP to form phosphatidylglycerol (PG). Last, cardiolipin synthase catalyzes the synthesis of cardiolipin by transferring a phosphatidyl group from a second CDP-diacylglycerol to PG. It requires a divalent metal cation cofactor.

References:
PMID 16678169, PMID 21173190, PMID 22409430, PMID 18238778, PMID 16460752, PMID 24549054, PMID 7772607, PMID 14702039, PMID 17974005